One subsystem of acIB-AMD-6_SEED_model (joshamilton/Hamilton_acI_2017), a genome-scale metabolic model of an organism or community that the file does not name: 5 reactions and 5 genes.
The model file names no subsystems; reactions are grouped by the subsystem or pathway that their identifiers have in BiGG, VMH, KEGG or MetaCyc, so a group may be only a fragment of its pathway.

1. 2,3-Dihydroxy-3-methylbutanoate:NADP+ oxidoreductase (isomerizing), EC 1.1.1.86
   H+ + ALCTT + NADPH <=> NADP + 2,3-Dihydroxy-isovalerate  (cytosol_0)
   Genes: acIB-AMD-6_CDS_1051

2. 2,3-Dihydroxy-3-methylbutanoate hydro-lyase, EC 4.2.1.9
   2,3-Dihydroxy-isovalerate => 3-Methyl-2-oxobutanoate + H2O  (cytosol_0)
   Genes: acIB-AMD-6_CDS_1048

3. ATP:pantetheine-4'-phosphate adenylyltransferase, EC 2.7.7.3
   ATP + Phosphopantetheine <=> Dephospho-CoA + PPi  (cytosol_0)
   Genes: acIB-AMD-6_CDS_788 or acIB-AMD-6_CDS_663

4. ATP:dephospho-CoA 3'-phosphotransferase, EC 2.7.1.24
   Dephospho-CoA + ATP => CoA + ADP  (cytosol_0)
   Genes: acIB-AMD-6_CDS_746

5. Pantoate NADP 2 oxidoreductase, EC 1.1.1.169
   NADP + Pantoate <=> H+ + 2-Dehydropantoate + NADPH  (cytosol_0)
   Genes: acIB-AMD-6_CDS_1051

Genes: acIB-AMD-6_CDS_746, acIB-AMD-6_CDS_1048, acIB-AMD-6_CDS_1051, acIB-AMD-6_CDS_788, acIB-AMD-6_CDS_663

Subsystem: Pantothenate and CoA biosynthesis